One subsystem of bin1 (pavan-kumar-s/community_modelling), a genome-scale metabolic model of an organism or community that the file does not name: 3 reactions and 1 gene.

reaction | equation | compartment | EC | gene rule | PMID
UDP-N-acetyl-D-glucosamine 2-epimerase | H2O + UDP-N-acetylglucosamine => UDP + N-Acetyl-D-mannosamine | cytosol | 5.1.3.14 | NODE_32_25842_26948 | -
UDP-N-acetyl-D-glucosamine 2-epimerase | UDP-N-acetylglucosamine <=> UDP-N-acetyl-D-mannosamine | cytosol | 5.1.3.14 | NODE_32_25842_26948 | -
N-acetyl-D-mannosamine N-acetylmannosaminohydrolase | H2O + UDP-N-acetyl-D-mannosamine => UDP + N-Acetyl-D-mannosamine | cytosol | 5.1.3.14 | NODE_32_25842_26948 | -

Subsystem: UDP-N-acetyl-alpha-D-mannosaminouronate biosynthesis